One subsystem of 382_genome (pavan-kumar-s/community_modelling), a genome-scale metabolic model of an organism or community that the file does not name: 4 reactions and 4 genes.

1. L-Tryptophan:2-oxoglutarate aminotransferase, EC 2.6.1.27
   2-Oxoglutarate + L-Tryptophan ⇌ L-Glutamate + Indolepyruvate  (cytosol)
   Genes: NODE_1_2855921_2857111 or NODE_2_78415_77228

2. 5-Hydroxy-L-tryptophan:2-oxoglutarate aminotransferase, EC 2.6.1.27
   2-Oxoglutarate + 5-Hydroxy-L-tryptophan ⇌ L-Glutamate + 5-Hydroxyindolepyruvate  (cytosol)
   Genes: NODE_1_2855921_2857111 or NODE_2_78415_77228

3. Chorismate pyruvatemutase, EC 5.4.99.5
   Chorismate → Prephenate  (cytosol)
   Genes: NODE_1_1254835_1253717 or NODE_1_1252511_1253668

4. Prephenate:NAD+ oxidoreductase(decarboxylating), EC 1.3.1.12
   NAD + Prephenate → CO2 + NADH + p-hydroxyphenylpyruvate  (cytosol)
   Genes: NODE_1_1254835_1253717

Genes: NODE_1_2855921_2857111, NODE_2_78415_77228, NODE_1_1254835_1253717, NODE_1_1252511_1253668

Subsystem: L-tyrosine biosynthesis I